Citric acid cycle in Enterococcus faecium E1578
Subsystem of AGORA2 Enterococcus faecium E1578, a genome-scale metabolic model of Enterococcus faecium E1578, version 2.01. It holds 7 reactions and 6 genes.

reaction | equation | compartment | EC | gene rule | PMID
MDH: Malate Dehydrogenase | L-malate + NAD+ <=> H+ + NADH + Oxaloacetate | cytosol | 1.1.1.299, 1.1.1.37 | 1138900.3.1342_38.peg or 1138900.3.2386_38.peg | -
PPCKr: phosphoenolpyruvate carboxykinase | ATP + Oxaloacetate <=> ADP + CO2 + Phosphoenolpyruvate | cytosol | 4.1.1.49 | OIC_RS08100 | -
ME1: malic enzyme (NAD) | L-malate + NAD+ => CO2 + NADH + Pyruvate | cytosol | 1.1.1.38 | OIC_RS09020 | -
FRD2: fumarate reductase | Fumarate + Menaquinol 8 => Menaquinone 8 + Succinate | cytosol | 1.3.99.1 | 1138900.3.633_22.peg | -
SUCD1: succinate dehydrogenase | FAD + Succinate <=> FADH2 + Fumarate | cytosol | 1.3.5.2 | OIC_RS08860 | -
FRD3: fumarate reductase | 2-Demethylmenaquinol 8 + Fumarate => 2-Demethylmenaquinone 8 + Succinate | cytosol | 1.3.99.1 | 1138900.3.633_22.peg | -
FRD7: fumarate reductase | Fumarate + Ubiquinol-8 => Ubiquinone-8 + Succinate | cytosol | 1.3.99.1 | - | -